recon (ImNotaGit/MTA): Tyrosine metabolism
Organism: Homo sapiens
49 reactions and 41 genes.

reaction | equation | compartment | EC | gene rule | PMID
TYRDOPO: Tyrosine:dopa oxidase | O2 + 2 L-Tyrosine → 2 3,4-Dihydroxy-L-phenylalanine | cytosol | 1.14.18.1 | TYR | -
TYRDOPO3: Tyrosine:dopa oxidase (dopaquinone producing 2) | 2 3,4-Dihydroxy-L-phenylalanine + O2 → 2 Dopaquinone + 2 H2O | cytosol | 1.14.18.1 | TYR | -
DOPAQNISO1: Dopaquinone isomerase 1 | Dopaquinone ⇌ 2-Carboxy-2,3-dihydro-5,6-dihydroxyindole + H+ | cytosol | - | - | -
DOPACHRMISO: L-dopachrome isomerase 1 | 2 2-Carboxy-2,3-dihydro-5,6-dihydroxyindole + O2 → 2 L-Dopachrome + 2 H2O | cytosol | - | TYR | -
DCT: Dopachrome tautomerase | L-Dopachrome ⇌ 5,6-Dihydroxyindole-2-carboxylate | cytosol | 5.3.3.12 | DCT | -
TYRASE: Tyrosinase | 5,6-Dihydroxyindole-2-carboxylate → Melanin | cytosol | - | TYRP1 | -
3HLYTCL: 3-Hydroxy-L-tyrosine carboxy-lyase | 3,4-Dihydroxy-L-phenylalanine + H+ → CO2 + Dopamine | cytosol | 4.1.1.28 | DDC | -
DOPASULT: Dopamine Sulfotransferase | Dopamine + 3'-Phosphoadenylyl sulfate → Dopamine 3-O-sulfate + H+ + Adenosine 3',5'-bisphosphate | cytosol | 2.8.2.1 | (SULT1A2) or (SULT1A1) or (SULT1A2) or (SULT1A3) or (SULT1A1) or (SULT1A3) or (SULT1A1) or (SULT1A1) or (SULT1A3) or (SULT1A1) | -
DOPABMO: dopamine beta-monooxygenase | L-Ascorbate + Dopamine + O2 → Dehydroascorbate + H2O + Norepinephrine | cytosol | 1.14.17.1 | (MOXD1) or (DBH) | -
NRPPHRSULT: Norepinephrine Sulfotransferase | Norepinephrine + 3'-Phosphoadenylyl sulfate → H+ + Sulfate derivative of norepinephrine + Adenosine 3',5'-bisphosphate | cytosol | - | (SULT1A3) or (SULT1A3) or (SULT1A3) | -
SALMCOM: S-Adenosyl-L-methionine:catechol O-methyltransferase | S-Adenosyl-L-methionine + Norepinephrine → S-Adenosyl-L-homocysteine + H+ + L-Normetanephrine | cytosol | 2.1.1.6 | (COMT) or (COMTD1) or (COMT) | -
MAOLNOR: monoamine oxidase (L-Normetanephrine) | H2O + L-Normetanephrine + O2 → 3-Methoxy-4-hydroxyphenylglycolaldehyde + Hydrogen peroxide + Ammonium | cytosol | 1.4.3.4 | (MAOA) or (MAOB) | -
3MOX4HOXPGALDOX_LPAREN_NADP_RPAREN_: 3-Methoxy-4-hydroxyphenylglycolaldehyde:NADP+ oxidoreductase | 3-Methoxy-4-hydroxyphenylglycolaldehyde + H2O + NADP+ ⇌ 3-Methoxy-4-hydroxymandelate + 2 H+ + NADPH | cytosol | - | (ALDH3B2) or (ALDH1A3) or (ALDH3B1) or (ALDH3A1) | -
3MOX4HOXPGALDOX: 3-Methoxy-4-hydroxyphenylglycolaldehyde:NAD+ oxidoreductase | 3-Methoxy-4-hydroxyphenylglycolaldehyde + H2O + NAD+ → 3-Methoxy-4-hydroxymandelate + 2 H+ + NADH | cytosol | 1.2.1.5 | (ALDH3B2) or (ALDH1A3) or (ALDH3B1) or (ALDH3A1) | -
NORANMT: noradrenaline N-methyltransferase | S-Adenosyl-L-methionine + Norepinephrine → Adrenaline + S-Adenosyl-L-homocysteine + H+ | cytosol | 2.1.1.28 | PNMT | -
41R1H2MAE12BOOX: 4-[(1R)-1-Hydroxy-2-(methylamino)ethyl]-1,2-benzenediol:oxygen oxidoreductase(deaminating)(flavin-containing) | Adrenaline + H2O + O2 → 3,4-Dihydroxymandelaldehyde + Hydrogen peroxide + Methylamine | cytosol | 1.4.3.4 | (MAOA) or (MAOB) | -
34DHXMANDACOX: 3,4-Dihydroxymandelaldehyde:NAD+ oxidoreductase | 3,4-Dihydroxymandelaldehyde + H2O + NAD+ → 3,4-Dihydroxymandelate + 2 H+ + NADH | cytosol | 1.2.1.5 | (ALDH3B1) or (ALDH3A1) or (ALDH1A3) | -
34DHXMANDACOX_LPAREN_NADP_RPAREN_: 3,4-Dihydroxymandelaldehyde:NADP+ oxidoreductase | 3,4-Dihydroxymandelaldehyde + H2O + NADP+ ⇌ 3,4-Dihydroxymandelate + 2 H+ + NADPH | cytosol | - | (ALDH3B1) or (ALDH3B2) | -
34DHOXPEGOX: 3,4-Dihydroxyphenylethyleneglycol:NAD+ oxidoreductase | 3,4-Dihydroxymandelaldehyde + H+ + NADH ⇌ 3,4-Dihydroxyphenylethyleneglycol + NAD+ | cytosol | 1.1.1.1 | (ADH6) or (ADH4) or (ADH1B and ADH1A) or (ADH7) or (ADH1C and ADH1A) or (ADH5) or (ADHFE1) or (ADH1B and ADH1C) | -
MAOX: Methylamine oxidase | H2O + Methylamine + O2 → Formaldehyde + Hydrogen peroxide + Ammonium | cytosol | 1.4.3.21, 1.4.3.6 | (AOC3) or (AOC1) or (AOC2) or (AOC2) | -
FALDH: formaldehyde dehydrogenase | Formaldehyde + Reduced glutathione + NAD+ ⇌ S-Formylglutathione + H+ + NADH | cytosol | 1.1.1.284, 1.2.1.1 | ADH5 | -
SFGTH: S-Formylglutathione hydralase | S-Formylglutathione + H2O ⇌ Formate + Reduced glutathione + H+ | cytosol | - | ESD | -
SALMCOM2: S-Adenosyl-L-methionine:catechol O-methyltransferase | Adrenaline + S-Adenosyl-L-methionine → S-Adenosyl-L-homocysteine + H+ + Metanephrine | cytosol | 2.1.1.6 | COMTD1 | -
41R2A1H12BOOX: 4-[(1R)-2-Amino-1-hydroxyethyl]-1,2-benzenediol:oxygen oxidoreductase(deaminating)(flavin-containing) | H2O + Norepinephrine + O2 → 3,4-Dihydroxymandelaldehyde + Hydrogen peroxide + Ammonium | cytosol | 1.4.3.4 | (MAOA) or (MAOB) | -
42A12BOOX: 4-(2-Aminoethyl)-1,2-benzenediol:oxygen oxidoreductase(deaminating)(flavin-containing) | Dopamine + H2O + O2 → 3,4-Dihydroxyphenylacetaldehyde + Hydrogen peroxide + Ammonium | cytosol | 1.4.3.21, 1.4.3.4, 1.4.9.2 | (MAOB) or (AOC3) or (AOC1) or (AOC2) or (AOC2) or (MAOA) | -
34DHPLACOX: 3,4-Dihydroxyphenylacetaldehyde:NAD+ oxidoreductase | 3,4-Dihydroxyphenylacetaldehyde + H2O + NAD+ → 3,4-Dihydroxyphenylacetate + 2 H+ + NADH | cytosol | - | (ALDH3A1) or (ALDH3B2) or (ALDH1A3) or (ALDH3B1) | -
34DHPHAMT: 3,4-Dihydroxyphenylacetate:amet O-methyltransferase | 3,4-Dihydroxyphenylacetate + S-Adenosyl-L-methionine → S-Adenosyl-L-homocysteine + H+ + Homovanillate | cytosol | 2.1.1.6 | (COMT) or (COMT) | -
3M4HDXPAC: 3-Methoxy-4-hydroxyphenylacetaldehyde:NAD+ oxidoreductase | 3-Methoxy-4-hydroxyphenylacetaldehyde + H2O + NAD+ ⇌ 2 H+ + Homovanillate + NADH | cytosol | 1.2.1.5 | (ALDH3A1) or (ALDH3B1) or (ALDH3B2) or (ALDH1A3) | -
34DHPLACOX_LPAREN_NADP_RPAREN_: 3,4-Dihydroxyphenylacetaldehyde:NADP+ oxidoreductase | 3,4-Dihydroxyphenylacetaldehyde + H2O + NADP+ ⇌ 3,4-Dihydroxyphenylacetate + 2 H+ + NADPH | cytosol | - | (ALDH3B2) or (ALDH3B1) or (ALDH3A1) | -
DOPAMT: Dopamine:amet O-methyltransferase | S-Adenosyl-L-methionine + Dopamine → 3-Methoxytyramine + S-Adenosyl-L-homocysteine + H+ | cytosol | 2.1.1.6 | (COMT) or (COMT) | -
3MOXTYROX: 3-Methoxytyramine:oxygen oxidoreductase (deaminating) | 3-Methoxytyramine + H2O + O2 → 3-Methoxy-4-hydroxyphenylacetaldehyde + Hydrogen peroxide + Ammonium | cytosol | 1.4.3.4 | (MAOA) or (MAOB) | -
TYRTAm: tyrosine transaminase, mitochondrial | 2-Oxoglutarate + L-Tyrosine ⇌ 3-(4-Hydroxyphenyl)pyruvate + L-Glutamate | mitochondrion | - | (TAT) or (GOT2) | -
TYRTA: tyrosine transaminase | 2-Oxoglutarate + L-Tyrosine ⇌ 3-(4-Hydroxyphenyl)pyruvate + L-Glutamate | cytosol | 2.6.1.1, 2.6.1.5, 2.6.1.57 | GOT1 | -
34HPPOR: 4-Hydroxyphenylpyruvate:oxygen oxidoreductase | 3-(4-Hydroxyphenyl)pyruvate + O2 → CO2 + Homogentisate | cytosol | 1.13.11.27 | HPD | -
HGNTOR: Homogentisate:oxygen 1,2-oxidoreductase (decyclizing) | Homogentisate + O2 → 4-Maleylacetoacetate + H+ | cytosol | 1.13.11.5 | HGD | -
MACACI: maleylacetoacetate isomerase | 4-Maleylacetoacetate → 4-Fumarylacetoacetate | cytosol | 5.2.1.2 | (GSTZ1) or (GSTZ1) or (GSTZ1) | -
FUMAC: fumarylacetoacetase | 4-Fumarylacetoacetate + H2O → Acetoacetate + Fumarate + H+ | cytosol | 3.7.1.2 | FAH | -
TYR3MO2: tyrosine 3-monooxygenase | O2 + Tetrahydrobiopterin + L-Tyrosine → 3,4-Dihydroxy-L-phenylalanine + Tetrahydrobiopterin-4a-carbinolamine | cytosol | - | (TH) or (TH) or (TH) | -
H2O2syn: Hydrogen peroxide synthesis (NADPH dependent) | H+ + NADPH + O2 → Hydrogen peroxide + NADP+ | cytosol | 1.6.3.1 | (DUOX1) or (DUOX2) or (DUOX1) | -
TYRCBOX: L-Tyrosine carboxy-lyase | H+ + L-Tyrosine → CO2 + Tyramine | cytosol | 4.1.1.25, 4.1.1.28 | DDC | -
TYMSULT: Tyramine Sulfotransferase | 3'-Phosphoadenylyl sulfate + Tyramine → H+ + Adenosine 3',5'-bisphosphate + Tyramine O-sulfate | cytosol | - | (SULT1A3) or (SULT1A3) or (SULT1A1) or (SULT1A1) or (SULT1A1) or (SULT1A3) or (SULT1A1) or (SULT1A1) | -
TYROXDAc: Tyramine:oxygen oxidoreductase(deaminating)(flavin-containing) (cytosol) | H2O + O2 + Tyramine → 4-Hydroxyphenylacetaldehyde + Hydrogen peroxide + Ammonium | cytosol | 1.4.3.21, 1.4.3.22, 1.4.3.4 | (MAOA) or (MAOB) | -
4HOXPACDOX_LPAREN_NADP_RPAREN_: 4-Hydroxyphenylacetaldehyde:NADP+ oxidoreductase | 4-Hydroxyphenylacetaldehyde + H2O + NADP+ ⇌ 4-Hydroxyphenylacetate + 2 H+ + NADPH | cytosol | - | (ALDH3B2) or (ALDH1A3) or (ALDH3B1) or (ALDH3A1) | -
THYPX: thyroid peroxidase | Hydrogen peroxide + 2 H+ + 2 Iodide → 2 H2O + Iodine | cytosol | 1.11.1.8 | (TPO) or (TPO) or (TPO) or (TPO) or (TPO) | -
IDHPOXOX2b: Iodide:hydrogen-peroxide oxidoreductase 2 | 3-Iodo-L-tyrosine + Iodine → 3,5-Diiodo-L-tyrosine + H+ + Iodide | cytosol | 1.11.1.8 | (TPO) or (TPO) or (TPO) or (TPO) or (TPO) | -
IDHPOXOX3: Iodide:hydrogen-peroxide oxidoreductase 3 | 3,5-Diiodo-L-tyrosine + 3-Iodo-L-tyrosine + Hydrogen peroxide → 2-Aminoacrylate + 2 H2O + Triiodothyronine | cytosol | 1.11.1.8 | (TPO) or (TPO) or (TPO) or (TPO) or (TPO) | -
TRIODTHYSULT: Triiodothyronine Sulfotransferase | 3'-Phosphoadenylyl sulfate + Triiodothyronine → H+ + Adenosine 3',5'-bisphosphate + Triiodothyronine sulfate | cytosol | 2.8.2.1 | (SULT1A1) or (SULT1A1) or (SULT1A1) or (SULT1A1) or (SULT1A1) | -
IDHPOXOX4: Iodide:hydrogen-peroxide oxidoreductase 4 | 2 3,5-Diiodo-L-tyrosine + Hydrogen peroxide → 2-Aminoacrylate + 2 H2O + L-Thyroxine | cytosol | 1.11.1.8 | (TPO) or (TPO) or (TPO) or (TPO) or (TPO) | -
IDHPOXOXb: Iodide:hydrogen-peroxide oxidoreductase | Iodine + L-Tyrosine → 3-Iodo-L-tyrosine + H+ + Iodide | cytosol | 1.11.1.8 | (TPO) or (TPO) or (TPO) or (TPO) or (TPO) | -

Genes: ALDH3B2, ALDH1A3, ALDH3B1, ALDH3A1, TYR, TPO, TAT, GOT2, FAH, HPD, DCT, COMT, SULT1A2, SULT1A1, SULT1A3, COMTD1, MOXD1, DBH, MAOA, MAOB, DDC, ADH6, ADH4, ADH1B, ADH1A, ADH7, ADH1C, ADH5, ADHFE1, PNMT, GOT1, TH, AOC3, AOC1, AOC2, DUOX1, DUOX2, HGD, ESD, TYRP1, GSTZ1